One subsystem of Carnobacterium_maltaromaticum_S42_bc37_testmultiplegenomes (TheMEMOLab/SalmonMicrobialGenomeAtlas_SMGA), a genome-scale metabolic model of Carnobacterium maltaromaticum: 104 reactions.
The model file names no subsystems; reactions are grouped by the subsystem or pathway that their identifiers have in BiGG, VMH, KEGG or MetaCyc, so a group may be only a fragment of its pathway.

1. DM_atp_c_
   ATP + H2O -> ADP + Phosphate + H+  (cytosol)

Boundary reactions, cytosol, both ways: 4,5-dihydroxy-2,3-pentanedione; Biomass: total.

Boundary reactions, extracellular space, both ways: 1,2-Diacyl-sn-glycerol (dioctadecanoyl, n-C18:0); 4-Aminobutanoate; N-Acetyl-D-glucosamine; S-Ribosyl-L-homocysteine; L-Alanine; Allantoin; S-Adenosyl-L-methionine; D Arabinose; Arbutin; L-Arginine; ARSENOBETAINE C5H11AsO2; L-Asparagine; L-Aspartate; Biotin; Calcium; Cob(I)alamin; Cadmium; Cellobiose; Choline; Choline sulfate; Citrate; Chloride; CO2; Co2+; ctbt; Copper; L-Cysteine; Ethanolamine; Ethanol; Fe2+; Iron (Fe3+); Ferrichrome; Folate; Formate; D-Fructose; Galactitol; D-Glucosamine; butb; D-Glucose; D-Gluconate; L-Glutamine; L-Glutamate; Glycine; Glycine betaine; Glycerol; Glycerol 3-phosphate; glycys; H+; Hydrogen; H2O; Mercury charged 2; L-Histidine; Hypoxanthine; L-Isoleucine; Potassium; L-Leucine; L-Lysine; L-Malate; Maltose; D-Mannose; Methanol; D-Methionine; L-Methionine; L-methionine-R-sulfoxide; L-Methionine Sulfoxide; Magnesium; Manganese; D-Mannitol; Sodium; Nicotinate; Ammonium; O2; Ornithine; Oxalate; Pb; L-Phenylalanine; Protoheme; Phosphate; pnto_R; L-Proline; Putrescine; Pyridoxal; D-Ribose; Riboflavin; Salicin; D-Sorbitol; L-Serine; Sulfate; Spermidine; Sucrose; Thiamin; L-Threonine; Trehalose; L-Tryptophan; Tetradecanoate (n-C14:0); L-Tyrosine; Uracil; Urea; L-Valine; Xanthine; Zinc.

Subsystem: Exchange/demand reaction